A KEGG organism pathway
Organism: Amycolatopsis mediterranei RB (Prokaryotes > Bacteria > Actinomycetota > Amycolatopsis)
Genes are placed on KEGG's reference pathway by orthology. The organism may not use every step.

Interactions and regulation (reference wiring, genes placed by orthology)
Key: -> activation, -| inhibition, => induced expression, =| repressed expression, --- binding, -+- dissociation, ..> indirect effect, -/- lost interaction, ... state change.
lpxA -> KDO2-lipid A

Genes
amiA (B737_8780): N-acetylmuramoyl-L-alanine amidase [K01448; EC 3.5.1.28]
amiA (B737_9218): N-acetylmuramoyl-L-alanine amidase [K01448; EC 3.5.1.28]
B737_1065: serine protease [K04771; EC 3.4.21.107]
B737_8440: serine protease [K04771; EC 3.4.21.107]
B737_0033: peptidyl-prolyl cis-trans isomerase A (cyclophilin A) [K03767; EC 5.2.1.8]
lpxA (B737_0206): UDP-N-acetylglucosamine acyltransferase [K00677; EC 2.3.1.129]

This pathway is Cationic antimicrobial peptide (CAMP) resistance - Amycolatopsis mediterranei RB.
KEGG pathway amz01503
Class: Human Diseases > Drug resistance: antimicrobial

Cationic antimicrobial peptides (CAMPs) play an important role in host defense against microbial infection and are key components of the innate immune response. These are found among all classes of life ranging from prokaryotes to humans. In addition to the natural peptides, thousands of synthetic variants have been produced. CAMPs weaken the integrity of the bacterial inner and outer membranes and subsequently kill bacterial cells. On the other hand, bacteria have developed a number of mechanisms against CAMPs. These resistance mechanisms include decreased affinity to CAMPs by substitution of anionic cell surface constituents with cationic molecules; biosynthesis and crosslinking of cell envelope components; external trapping mechanisms that bind or neutralize the CAMPs by direct secretion of proteins, or the release of CAMPs binding molecules from the host cell surface; membrane efflux pumps; and production of peptidases.
